Glyoxylate and dicarboxylate metabolism in Prevotella melaninogenica (strain ATCC 25845 / DSM 7089 / JCM 6325 / VPI 2381 / B282)
Subsystem of Path2Models BMID000000141768, a genome-scale metabolic model of Prevotella melaninogenica (strain ATCC 25845 / DSM 7089 / JCM 6325 / VPI 2381 / B282). It holds 19 reactions and 18 genes.
The model assigns no subsystems; reactions are grouped by the KEGG pathway of their KEGG reaction, so a group may be only a fragment of its pathway. Arrows are two-way because the pipeline did not curate directions.

reaction | equation | compartment | EC | gene rule | PMID
L-Glutamate:ammonia ligase (ADP-forming) | H(+) + L-glutamine zwitterion + ADP + phosphate <-> NH4(+) + ATP + L-glutamate | intracellular | 6.3.1.2 | HMPREF0659_RS01120 or HMPREF0659_RS02685 or MetaCyc_GH7V_222_MONOMER | -
glycine synthase | glycine + (6S)-5,6,7,8-tetrahydrofolate + NAD(+) <-> NADH(2-) + CO(2) + NH4(+) + (6R)-5,10-methylenetetrahydrofolate | intracellular | 1.4.4.2, 1.8.1.4, 2.1.2.10 | gcvH or gcvT or MetaCyc_GH7V_1705_MONOMER | -
5,10-Methylenetetrahydrofolate:glycine hydroxymethyltransferase | (6R)-5,10-methylenetetrahydrofolate + H2O + glycine <-> L-serine + (6S)-5,6,7,8-tetrahydrofolate | intracellular | 2.1.2.1 | glyA or gcvT or MetaCyc_GH7V_623_MONOMER | -
L-Serine:glyoxylate aminotransferase | L-serine + glyoxylate <-> glycine + 3-hydroxypyruvate | intracellular | 2.6.1.45 | glyA | -
D-Glycerate:NAD+ 2-oxidoreductase | H(+) + NADH(2-) + 3-hydroxypyruvate <-> D-glycerate + NAD(+) | intracellular | 1.1.1.26, 1.1.1.29, 1.1.1.79, 1.1.1.81 | HMPREF0659_RS11645 or MetaCyc_GH7V_2296_MONOMER | -
ATP:(R)-glycerate 3-phosphotransferase | H(+) + 3-phospho-D-glycerate + ADP <-> D-glycerate + ATP | intracellular | 2.7.1.31 | HMPREF0659_RS04190 or MetaCyc_GH7V_837_MONOMER | -
D-Glycerate:NADP+ 2-oxidoreductase | H(+) + 3-hydroxypyruvate + NADPH <-> D-glycerate + NADP(+) | intracellular | 1.1.1.79, 1.1.1.81, 1.1.1.92 | HMPREF0659_RS11645 or MetaCyc_GH7V_2296_MONOMER | -
glycolate:NADP+ oxidoreductase | H(+) + NADPH + glyoxylate <-> glycolate + NADP(+) | intracellular | 1.1.1.26, 1.1.1.79 | HMPREF0659_RS11645 | -
2-Phosphoglycolate phosphohydrolase | H2O + 2-phosphonatoglycolate(3-) <-> glycolate + phosphate | intracellular | 3.1.3.18 | HMPREF0659_RS08755 or HMPREF0659_RS11080 | -
Glycolate:NAD+ oxidoreductase | H(+) + NADH(2-) + glyoxylate <-> glycolate + NAD(+) | intracellular | 1.1.1.26, 1.1.1.29, 1.1.1.79 | HMPREF0659_RS11645 | -
Glycolate:oxygen 2-oxidoreductase | hydrogen peroxide + glyoxylate <-> glycolate + dioxygen | intracellular | 1.1.3.-, 1.1.3.15 | HMPREF0659_RS11645 | -
glycolate:acceptor 2-oxidoreductase | AH2 + glyoxylate <-> glycolate + an oxidized electron acceptor | intracellular | 1.1.99.14 | HMPREF0659_RS11645 | -
(S)-malate:NAD+ oxidoreductase | H(+) + NADH(2-) + oxaloacetate <-> NAD(+) + (S)-malate | intracellular | 1.1.1.299, 1.1.1.37, 1.1.1.38 | HMPREF0659_RS01450 or MetaCyc_GH7V_284_MONOMER | -
(S)-Malate:CoA ligase (ADP-forming) | CoA + ATP + (S)-malate <-> (S)-malyl-CoA + ADP + phosphate | intracellular | 6.2.1.9 | MetaCyc_GH7V_757_MONOMER | -
(3S)-3-carboxy-3-hydroxypropanoyl-CoA glyoxylate-lyase (acetyl-CoA-forming) | acetyl-CoA(4-) + glyoxylate <-> (S)-malyl-CoA | intracellular | 4.1.3.24 | - | -
10-Formyltetrahydrofolate amidohydrolase | H2O + 10-formyltetrahydrofolate(2-) <-> H(+) + formate + (6S)-5,6,7,8-tetrahydrofolate | intracellular | 3.5.1.10 | - | -
Propanoyl-CoA:carbon-dioxide ligase (ADP-forming) | H(+) + (S)-methylmalonyl-CoA(5-) + ADP + phosphate <-> ATP + bicarbonate + propionyl-CoA(4-) | intracellular | 6.4.1.3 | HMPREF0659_RS09490 | -
citrate hydro-lyase (cis-aconitate-forming) | H2O + cis-aconitate(3-) <-> citrate | intracellular | 4.2.1.3, 4.2.1.4 | - | -
acetyl-CoA:oxaloacetate C-acetyltransferase (thioester-hydrolysing) | H2O + acetyl-CoA(4-) + oxaloacetate <-> H(+) + CoA + citrate | intracellular | 2.3.3.1, 2.3.3.3, 4.1.3.7 | - | -

Genes: HMPREF0659_RS01450, MetaCyc_GH7V_284_MONOMER, HMPREF0659_RS01120, HMPREF0659_RS02685, MetaCyc_GH7V_222_MONOMER, HMPREF0659_RS04190, MetaCyc_GH7V_837_MONOMER, HMPREF0659_RS11645, MetaCyc_GH7V_2296_MONOMER, glyA, gcvT, MetaCyc_GH7V_623_MONOMER, HMPREF0659_RS09490, HMPREF0659_RS08755, HMPREF0659_RS11080, gcvH, MetaCyc_GH7V_1705_MONOMER, MetaCyc_GH7V_757_MONOMER